One subsystem of Lactobacillus parafarraginis DSM 18390 = JCM 14109 (Tjmoutinho/Lactobacillus), a genome-scale metabolic model of Lentilactobacillus parafarraginis DSM 18390 = JCM 14109: 4 reactions and 2 genes.
The model file names no subsystems; reactions are grouped by the subsystem or pathway that their identifiers have in BiGG, VMH, KEGG or MetaCyc, so a group may be only a fragment of its pathway.

1. rxn07266, EC 2.7.8.2
   CDPcholine + 1-Alkyl-2-acylglycerol <=> CMP + H+ + 1-Radyl-2-acyl-sn-glycero-3-phosphocholine  (cytosol)
   Genes: 1423786_._4_._peg_._177

2. rxn07261, EC 2.7.8.1
   CMP + 2 H+ + Plasmenylethanolamine <=> CDPethanolamine + 1-Alkenyl-2-acylglycerol  (cytosol)
   Genes: 1423786_._4_._peg_._695

3. CDPethanolamine:1-alkyl-2-acylglycerol ethanolaminephosphotransferase, EC 2.7.8.1
   CDPethanolamine + 1-Alkyl-2-acylglycerol <=> CMP + 2 H+ + 1-Alkyl-2-acylglycerophosphoethanolamine  (cytosol)
   Genes: 1423786_._4_._peg_._695

4. CDP-choline:1-alkyl-2-acetylglycerol cholinephosphotransferase, EC 2.7.8.2
   CDPcholine + 1-Alkyl-2-acetyl-sn-glycerol <=> CMP + H+ + 2-Acetyl-1-alkyl-sn-glycero-3-phosphocholine  (cytosol)
   Genes: 1423786_._4_._peg_._177

Genes: 1423786_._4_._peg_._177, 1423786_._4_._peg_._695

Subsystem: Ether lipid metabolism